AA4 (Toepfer-Lab/C7-maize-syncom): Murein Biosynthesis
Organism: an organism or community that the file does not name
16 reactions and 20 genes.
The model file names no subsystems; reactions are grouped by the subsystem or pathway that their identifiers have in BiGG, VMH, KEGG or MetaCyc, so a group may be only a fragment of its pathway.

1. N-Acetylneuraminate pyruvate-lyase (ACNPLYS), EC 2.5.1.56
   N-Acetyl-D-mannosamine + H2O + Phosphoenolpyruvate <=> N-Acetylneuraminate + Phosphate  (cytosol)

2. Murein polymerizing transglycosylase (MPTG)
   2 Undecaprenyl-diphospho-N-acetylmuramoyl-(N-acetylglucosamine)-L-ala-D-glu-meso-2,6-diaminopimeloyl-D-ala-D-ala [cytosol] => 2 H+ [cytosol] + Two linked disacharide pentapeptide murein units (uncrosslinked, middle of chain) [periplasm] + 2 Undecaprenyl diphosphate [cytosol]
   Genes: WP_014169118.1 or WP_025205202.1 or WP_079231617.1 or WP_079231778.1 or (WP_020884681.1 and WP_025205202.1) or (WP_020884681.1 and WP_079231617.1) or (WP_020884681.1 and WP_079231778.1) or (WP_014168628.1 and WP_014171821.1 and WP_020884681.1) or (WP_014168628.1 and WP_020884681.1 and WP_025205202.1) or (WP_014168628.1 and WP_020884681.1 and WP_079231617.1) or (WP_014168628.1 and WP_020884681.1 and WP_079231778.1)

3. Murein crosslinking transpeptidase 1A:(A2pm->D-ala) (periplasm) (MCTP1App)
   Two linked disacharide pentapeptide murein units (uncrosslinked, middle of chain) => D-Alanine + Two disacharide linked murein units, pentapeptide crosslinked tetrapeptide (A2pm->D-ala) (middle of chain)  (periplasm)
   Genes: WP_014168624.1 or WP_014169119.1 or WP_025205202.1 or WP_074172492.1 or WP_079231617.1 or (WP_014168624.1 and WP_014169119.1 and WP_025205202.1) or (WP_014168624.1 and WP_014169119.1 and WP_079231617.1)

4. Murein D,D-carboxypeptidase (murein5px4p) (periplasm) (MDDCP1pp), EC 3.4.16.4
   H2O + Two disacharide linked murein units, pentapeptide crosslinked tetrapeptide (A2pm->D-ala) (middle of chain) => D-Alanine + Two disacharide linked murein units, tetrapeptide corsslinked tetrapeptide (A2pm->D-ala) (middle of chain)  (periplasm)
   Genes: WP_014169116.1 or WP_014170783.1 or WP_020884884.1 or WP_020885249.1 or WP_025202924.1

5. Murein L,D-carboxypeptidase (murein5px4p) (periplasm) (MLDCP1App), EC 3.4.17.13
   H2O + Two disacharide linked murein units, pentapeptide crosslinked tetrapeptide (A2pm->D-ala) (middle of chain) => D-Alanyl-D-alanine + Two disacharide linked murein units, tripeptide crosslinked tetrapeptide (A2pm->D-ala) (middle of chain)  (periplasm)
   Genes: WP_025204618.1 or WP_040017923.1 or WP_044858705.1 or WP_050736681.1 or WP_079231209.1

6. Murein crosslinking transpeptidase 1B:(A2pm->A2pm) (periplasm) (MCTP1Bpp)
   Two linked disacharide pentapeptide murein units (uncrosslinked, middle of chain) => D-Alanyl-D-alanine + Two disacharide linked murein units, pentapeptide corsslinked tripeptide (A2pm->A2pm) (middle of chain)  (periplasm)
   Genes: WP_025205202.1 or WP_050736681.1 or WP_079231209.1 or WP_079231617.1

7. Murein L,D-carboxypeptidase (murein5px3p) (periplasm) (MLDCP3App), EC 3.4.17.13
   H2O + Two disacharide linked murein units, pentapeptide corsslinked tripeptide (A2pm->A2pm) (middle of chain) => D-Alanyl-D-alanine + Two disacharide linked murein units, tripeptide crosslinked tripeptide (A2pm->A2pm) (middle of chain)  (periplasm)
   Genes: WP_025204618.1 or WP_040017923.1 or WP_044858705.1 or WP_050736681.1 or WP_079231209.1

8. Murein D,D-carboxypeptidase (murein5p5p) (periplasm) (MDDCP3pp), EC 3.4.16.4
   H2O + Two linked disacharide pentapeptide murein units (uncrosslinked, middle of chain) => D-Alanine + Two linked disacharide pentapeptide and tetrapeptide murein units (uncrosslinked, middle of chain)  (periplasm)
   Genes: WP_014169116.1 or WP_014170783.1 or WP_020884884.1 or WP_020885249.1 or WP_025202924.1

9. Murein D,D-carboxypeptidase (murein5p4p) (periplasm) (MDDCP4pp), EC 3.4.16.4
   H2O + Two linked disacharide pentapeptide and tetrapeptide murein units (uncrosslinked, middle of chain) => D-Alanine + Two linked disacharide tetrapeptide murein units (uncrosslinked, middle of chain)  (periplasm)
   Genes: WP_014169116.1 or WP_014170783.1 or WP_020884884.1 or WP_020885249.1 or WP_025202924.1

10. Murein L,D-carboxypeptidase (murein4p4p) (periplasm) (MLDCP1Bpp), EC 3.4.17.13
   H2O + Two linked disacharide tetrapeptide murein units (uncrosslinked, middle of chain) => D-Alanine + Two linked disacharide tetrapeptide and tripeptide murein units (uncrosslinked, middle of chain)  (periplasm)
   Genes: WP_025204618.1 or WP_040017923.1 or WP_044858705.1 or WP_050736681.1 or WP_079231209.1

11. Murein L,D-carboxypeptidase (murein4p3p) (periplasm) (MLDCP2Bpp), EC 3.4.17.13
   H2O + Two linked disacharide tetrapeptide and tripeptide murein units (uncrosslinked, middle of chain) => D-Alanine + Two linked disacharide tripeptide murein units (uncrosslinked, middle of chain)  (periplasm)
   Genes: WP_025204618.1 or WP_040017923.1 or WP_044858705.1 or WP_050736681.1 or WP_079231209.1

12. Murein L,D-carboxypeptidase (murein5p5p) (periplasm) (MLDCP2App), EC 3.4.17.13
   H2O + Two linked disacharide pentapeptide murein units (uncrosslinked, middle of chain) => D-Alanyl-D-alanine + Two linked disacharide pentapeptide and tripeptide murein units (uncrosslinked, middle of chain)  (periplasm)
   Genes: WP_025204618.1 or WP_040017923.1 or WP_044858705.1 or WP_050736681.1 or WP_079231209.1

13. Murein D,D-carboxypeptidase (murein5p3p) (periplasm) (MDDCP5pp), EC 3.4.16.4
   H2O + Two linked disacharide pentapeptide and tripeptide murein units (uncrosslinked, middle of chain) => D-Alanine + Two linked disacharide tetrapeptide and tripeptide murein units (uncrosslinked, middle of chain)  (periplasm)
   Genes: WP_014169116.1 or WP_014170783.1 or WP_020884884.1 or WP_020885249.1 or WP_025202924.1

14. Murein polymerizing transglycosylase 2 (three linked units) (MPTG2)
   Two linked disacharide pentapeptide murein units (uncrosslinked, middle of chain) [periplasm] + Undecaprenyl-diphospho-N-acetylmuramoyl-(N-acetylglucosamine)-L-ala-D-glu-meso-2,6-diaminopimeloyl-D-ala-D-ala [cytosol] => H+ [cytosol] + Three linked disacharide pentapeptide murein units (uncrosslinked, middle of chain) [periplasm] + Undecaprenyl diphosphate [cytosol]
   Genes: WP_014169118.1 or WP_025205202.1 or WP_079231617.1 or WP_079231778.1 or (WP_020884681.1 and WP_025205202.1) or (WP_020884681.1 and WP_079231617.1) or (WP_020884681.1 and WP_079231778.1) or (WP_014168628.1 and WP_014171821.1 and WP_020884681.1) or (WP_014168628.1 and WP_020884681.1 and WP_025205202.1) or (WP_014168628.1 and WP_020884681.1 and WP_079231617.1) or (WP_014168628.1 and WP_020884681.1 and WP_079231778.1)

15. Murein crosslinking transpeptidase 1A:(A2pm->D-ala) (periplasm) (MCTP2App)
   Three linked disacharide pentapeptide murein units (uncrosslinked, middle of chain) => 2 D-Alanine + Three disacharide linked murein units (pentapeptide crosslinked tetrapeptide (A2pm->D-ala) tetrapeptide corsslinked tetrapeptide (A2pm->D-ala)) (middle of chain)  (periplasm)
   Genes: WP_014168624.1 or WP_014169119.1 or WP_025205202.1 or WP_074172492.1 or WP_079231617.1 or (WP_014168624.1 and WP_014169119.1 and WP_025205202.1) or (WP_014168624.1 and WP_014169119.1 and WP_079231617.1)

16. Murein D,D-carboxypeptidase (murein5px4px4p) (periplasm) (MDDCP2pp), EC 3.4.16.4
   H2O + Three disacharide linked murein units (pentapeptide crosslinked tetrapeptide (A2pm->D-ala) tetrapeptide corsslinked tetrapeptide (A2pm->D-ala)) (middle of chain) => D-Alanine + Three disacharide linked murein units (tetrapeptide crosslinked tetrapeptide (A2pm->D-ala) & tetrapeptide corsslinked tetrapeptide (A2pm->D-ala)) (middle of chain)  (periplasm)
   Genes: WP_014169116.1 or WP_014170783.1 or WP_020884884.1 or WP_020885249.1 or WP_025202924.1

Genes: WP_014168624.1, WP_014169119.1, WP_025205202.1, WP_074172492.1, WP_079231617.1, WP_050736681.1, WP_079231209.1, WP_014169116.1, WP_014170783.1, WP_020884884.1, WP_020885249.1, WP_025202924.1, WP_025204618.1, WP_040017923.1, WP_044858705.1, WP_014169118.1, WP_079231778.1, WP_020884681.1, WP_014168628.1, WP_014171821.1